Tyrosine metabolism in an organism or community that the file does not name
Subsystem of Cup4G11_base (Unsaif/metabolic_modelling_advancements), a genome-scale metabolic model of an organism or community that the file does not name. It holds 6 reactions and 9 genes.
The model file names no subsystems; reactions are grouped by the subsystem or pathway that their identifiers have in BiGG, VMH, KEGG or MetaCyc, so a group may be only a fragment of its pathway.

1. 4 Hydroxyphenylpyruvateoxygen oxidoreductase (34HPPOR), EC 1.13.11.27
   3-(4-Hydroxyphenyl)pyruvate + O2 -> CO2 + Homogentisate  (cytosol)
   Genes: WP_043356312.1

2. Homogentisateoxygen 1 2 oxidoreductase  decyclizing (HGNTOR), EC 1.13.11.5
   O2 + Homogentisate -> H+ + 4 Maleylacetoacetate  (cytosol)
   Genes: WP_043355726.1

3. Maleylacetoacetate isomerase (MACACI), EC 5.2.1.2
   4 Maleylacetoacetate -> 4 Fumarylacetoacetate  (cytosol)
   Genes: WP_043344806.1 or WP_043355527.1

4. Fumarylacetoacetase (FUMAC), EC 3.7.1.2
   H2O + 4 Fumarylacetoacetate -> Acetoacetate + Fumarate + H+  (cytosol)
   Genes: WP_043346168.1

5. 2-hydroxyhepta-2,4-diene-1,7-dioate isomerase (HHDDI)
   2-Hydroxyhepta-2-4-dienedioate <-> 2-Oxohept-3-ene-1,7-dioate  (cytosol)
   Genes: WP_043342722.1 or WP_043354731.1

6. 2-oxo-hept-3-ene-1,7-dioate hydratase (OHEDH), EC 4.2.1.-
   H2O + 2-Oxohept-3-ene-1,7-dioate -> 2,4-Dihydroxyhept-2-enedioate  (cytosol)
   Genes: WP_043354739.1 or WP_082054772.1